1496.5450.PATRIC.KEGGprot.bhi (csbl/cdifficile_diet_interactions): Toluene degradation
Organism: an organism or community that the file does not name
7 reactions and 4 genes.
The model file names no subsystems; reactions are grouped by the subsystem or pathway that their identifiers have in BiGG, VMH, KEGG or MetaCyc, so a group may be only a fragment of its pathway.
Identifiers like pla:Plav_2252 are KEGG genes, often of other species, which seem to stand in for this genome's matching genes.

reaction | equation | compartment | EC | gene rule | PMID
rxn16084_c: Dienelactone Hydrolase | 2-Chloro-5-methyl-cis-dienelactone + H2O <=> 2-Chloro-5-methylmaleylacetate + H+ | cytosol | 3.1.1.45 | pla:Plav_2252 or mgy:MGMSRv2__3679 | -
rxn16082_c: Dienelactone Hydrolase | 3-Chloro-2-methylmaleylacetate + H+ => 3-Chloro-2-methyldienelactone + H2O | cytosol | 3.1.1.45 | pla:Plav_2252 or mgy:MGMSRv2__3679 | -
rxn02540_c: Toluene,NADPH:oxogen oxidoreductase (2-hydroxylating) | Toluol + NADPH + O2 + H+ => o-Cresol + H2O + NADP | cytosol | 1.14.13.7 | marj:MARI_05380 | -
rxn02577_c: o-Cresol,NADPH:oxogen oxidoreductase (2-hydroxylating) | NADPH + O2 + H+ + o-Cresol => 3-Methylcatechol + H2O + NADP | cytosol | 1.14.13.7 | marj:MARI_05380 | -
rxn03612_c: 4-Methylmuconolactone lyase (decyclizing) | 4-Methylmuconolactone => H+ + 3-Methyl-cis,cis-muconate | cytosol | 5.5.1.1, 5.5.1.7 | bkw:BkAM31D_16425 | -
rxn16091_c: muconate cycloisomerase | 3-Methyl-cis,cis-muconate + H+ <=> 3-Methylmuconolactone | cytosol | 5.5.1.1 | bkw:BkAM31D_16425 | -
rxn00958_c: 4-Hydroxybenzaldehyde:NADP+ oxidoreductase | H2O + NADP + p-Hydroxybenzaldehyde <=> NADPH + 2 H+ + 4-Hydroxybenzoate | cytosol | 1.2.1.7 | - | -

Genes: pla:Plav_2252, mgy:MGMSRv2__3679, marj:MARI_05380, bkw:BkAM31D_16425